B_fragilis_NCTC9343 (cumbof/muODE): L-arginine degradation IV (arginine decarboxylase/agmatine deiminase pathway)
Organism: an organism or community that the file does not name
3 reactions and 3 genes.

reaction | equation | compartment | EC | gene rule | PMID
L-arginine carboxy-lyase (agmatine-forming) | H+ + L-Arginine => CO2 + Agmatine | cytosol | 4.1.1.19 | NC_003228_3_186 | -
Agmatine iminohydrolase | H2O + Agmatine => NH3 + N-Carbamoylputrescine | cytosol | 3.5.3.12 | NC_003228_3_2393 | -
N-Carbamoylputrescine amidohydrolase | 2 H+ + H2O + N-Carbamoylputrescine => CO2 + NH3 + Putrescine | cytosol | 3.5.1.53 | NC_003228_3_2392 or NC_003228_3_2393 | -